AGORA2 Escherichia coli P0304816 9: Lipopolysaccharide biosynthesis
Organism: Escherichia coli P0304816 9
30 reactions and 22 genes.

reaction | equation | compartment | EC | gene rule | PMID
KDOPSr: 3-deoxy-D-manno-octulosonic-acid 8-phosphate synthease, reversible | D-Arabinose 5-phosphate + H2O + Phosphoenolpyruvate <=> 3-Deoxy-D-manno-octulosonate 8-phosphate + phosphate | cytosol | 2.5.1.55 | ECP03048169_RS07440 | -
KDOPP: 3-deoxy-manno-octulosonate-8-phosphatase | H2O + 3-Deoxy-D-manno-octulosonate 8-phosphate => 3-Deoxy-D-manno-2-octulosonate + phosphate | cytosol | 3.1.3.45 | ECP03048169_RS17515 | -
KDOCT2: 3-deoxy-manno-octulosonate cytidylyltransferase | CTP + 3-Deoxy-D-manno-2-octulosonate => CMP-3-deoxy-D-manno-octulosonate + Diphosphate | cytosol | 2.7.7.38 | ECP03048169_RS05320 | -
CDOSKT: 3-deoxy-D-manno-octulosonic acid transferase | CMP-3-deoxy-D-manno-octulosonate + KDO-lipid IV(A) <=> CMP + H+ + KDO(2)-lipid IV(A) | cytosol | 2.4.99.13 | - | -
EDTXS1: Endotoxin Synthesis (lauroyl transferase) | Dodecanoyl-ACP (n-C12:0ACP) + KDO(2)-lipid IV(A) => acyl carrier protein + KDO(2)-lipid IV(A) with laurate | cytosol | 2.3.1.- | ECP03048169_RS06395 or ECP03048169_RS10445 or ECP03048169_RS12955 | -
EDTXS2: Endotoxin Synthesis (myristoyl transferase) | KDO(2)-lipid IV(A) with laurate + Myristoyl-ACP (n-C14:0ACP) => acyl carrier protein + KDO(2)-lipid (A) | cytosol | 2.3.1.- | - | -
HEPT1: heptosyltransferase I (LPS core synthesis) | ADP-L-glycero-D-manno-heptose + KDO(2)-lipid (A) => ADP + H+ + heptosyl-kdo2-lipidA | cytosol | 2.4.1.- | ECP03048169_RS19945 | -
HEPT2: heptosyltransferase II (LPS core synthesis) | ADP-L-glycero-D-manno-heptose + heptosyl-kdo2-lipidA => ADP + H+ + heptosyl-heptosyl-kdo2-lipidA | cytosol | 2.4.1.- | ECP03048169_RS19940 | -
HEPK1: LPS heptose kinase I (LPS core synthesis) | ATP + heptosyl-heptosyl-kdo2-lipidA => ADP + H+ + phospho-heptosyl-heptosyl-kdo2-lipidA | cytosol | 2.7.1.166 | ECP03048169_RS19975 | -
HEPT3: heptosyltransferase III (LPS core synthesis) | ADP-L-glycero-D-manno-heptose + phospho-heptosyl-heptosyl-kdo2-lipidA => ADP + H+ + heptosyl-phospho-heptosyl-heptosyl-kdo2-lipidA | cytosol | 2.4.1.- | ECP03048169_RS19985 | -
HEPK2: LPS heptose kinase II (LPS core synthesis) | ATP + heptosyl-phospho-heptosyl-heptosyl-kdo2-lipidA => ADP + H+ + phospho-heptosyl-phospho-heptosyl-heptosyl-kdo2-lipidA | cytosol | 2.7.1.167 | ECP03048169_RS19965 | -
MOAT3C: 3-deoxy-D-manno-octulosonic acid transferase III (LPS core biosynthesis) | CMP-3-deoxy-D-manno-octulosonate + phospho-heptosyl-phospho-heptosyl-heptosyl-kdo2-lipidA => CMP + H+ + kdo-phospho-heptosyl-phospho-heptosyl-heptosyl-kdo2-lipidA | cytosol | 2.4.99.12 | - | -
RHAT1: rhamnosyltransferase I (LPS core biosynthesis) | dTDP-L-rhamnose + kdo-phospho-heptosyl-phospho-heptosyl-heptosyl-kdo2-lipidA => dTDP + H+ + inner core oligosaccharide lipid A (E coli) | cytosol | 2.4.1.- | - | -
GLCTR1: glucosyltransferase I (LPS core synthesis) | inner core oligosaccharide lipid A (E coli) + UDPglucose => glucosyl-inner core oligosaccharide lipid A + H+ + UDP | cytosol | 2.4.1.- | ECP03048169_RS19980 | -
GALT1: galactosyltransferase I (LPS core synthesis) | glucosyl-inner core oligosaccharide lipid A + UDPglucose => galactosyl-glucosyl-inner core oligosaccharide lipid A + H+ + UDP | cytosol | 2.4.1.- | - | -
GLCTR2: glucosyltransferase II (LPS core synthesis) | galactosyl-glucosyl-inner core oligosaccharide lipid A + UDPglucose => glucosyl-galactosyl-glucosyl-inner core oligosaccharide lipid A + H+ + UDP | cytosol | 2.4.1.- | ECP03048169_RS19970 | -
GLCTR3: glucosyltransferase III (LPS core synthesis) | glucosyl-galactosyl-glucosyl-inner core oligosaccharide lipid A + UDPglucose => glucosyl-glucosyl-galactosyl-glucosyl-inner core oligosaccharide lipid A + H+ + UDP | cytosol | 2.4.1.- | - | -
HEPT4: heptosyltransferase IV (LPS core synthesis) | ADP-L-glycero-D-manno-heptose + glucosyl-glucosyl-galactosyl-glucosyl-inner core oligosaccharide lipid A => ADP + core oligosaccharide lipid A + H+ | cytosol | 2.4.1.56 | ECP03048169_RS19955 | -
MOAT: 3-deoxy-D-manno-octulosonic acid transferase | CMP-3-deoxy-D-manno-octulosonate + 2,3,23-Tetrakis(beta-hydroxymyristoyl)-D-glucosaminyl-1,6-beta-D-glucosamine 1,4-bisphosphate => CMP + H+ + KDO-lipid IV(A) | cytosol | 2.4.99.12 | - | -
S7PIr: sedoheptulose 7-phosphate isomerase (reversible) | Sedoheptulose 7-phosphate <=> D-Glycero-D-manno-heptose 7-phosphate | cytosol | 5.3.1.- | - | -
GMHEPK: D-glycero-D-manno-heptose 7-phosphate kinase | ATP + D-Glycero-D-manno-heptose 7-phosphate => ADP + D-Glycero-D-manno-heptose 1,7-bisphosphate + H+ | cytosol | 2.7.1.167, 2.7.7.70 | - | -
GMHEPPA: D-glycero-D-manno-heptose 1,7-bisphosphate phosphatase | D-Glycero-D-manno-heptose 1,7-bisphosphate + H2O => D-Glycero-D-manno-heptose 1-phosphate + phosphate | cytosol | 3.1.3.82, 3.1.3.83 | ECP03048169_RS00920 | -
GMHEPAT: D-glycero-D-manno-hepose 1-phosphate adenyltransferase | ATP + D-Glycero-D-manno-heptose 1-phosphate + H+ => ADP-D-glycero-D-manno-heptose + Diphosphate | cytosol | 2.7.1.167, 2.7.7.70 | - | -
AGMHE: ADP-D-glycero-D-manno-heptose epimerase | ADP-D-glycero-D-manno-heptose => ADP-L-glycero-D-manno-heptose | cytosol | 5.1.3.20 | ECP03048169_RS19935 | -
TDPDRRr: dTDP-4-dehydrorhamnose reductase, reversible | dTDP-4-dehydro-6-deoxy-L-mannose(2-) + H+ + NADPH <=> dTDP-L-rhamnose + NADP+ | cytosol | 1.1.1.133 | ECP03048169_RS11350 | -
UHGADA: UDP-3-O-acetylglucosamine deacetylase | H2O + UDP-3-O-(3-hydroxytetradecanoyl)-N-acetylglucosamine => Acetate + UDP-3-O-(3-hydroxytetradecanoyl)-D-glucosamine | cytosol | 3.5.1.108 | ECP03048169_RS00385 | -
U23GAAT: UDP-3-O-(3-hydroxymyristoyl)glucosamine acyltransferase | (R)-3-Hydroxytetradecanoyl-[acyl-carrier protein] + UDP-3-O-(3-hydroxytetradecanoyl)-D-glucosamine => acyl carrier protein + H+ + UDP-2,3-bis(3-hydroxytetradecanoyl)glucosamine | cytosol | 2.3.1.191 | ECP03048169_RS00795 | -
LPADSS: Lipid A disaccaride synthase | 2,3-Bis(3-hydroxytetradecanoyl)-beta-D-glucosaminyl 1-phosphate + UDP-2,3-bis(3-hydroxytetradecanoyl)glucosamine => H+ + Lipid A Disaccharide + UDP | cytosol | 2.4.1.182 | ECP03048169_RS00810 | -
TDSK: Tetraacyldisaccharide 4kinase | ATP + Lipid A Disaccharide => ADP + H+ + 2,3,23-Tetrakis(beta-hydroxymyristoyl)-D-glucosaminyl-1,6-beta-D-glucosamine 1,4-bisphosphate | cytosol | 2.7.1.130 | ECP03048169_RS05305 | -
USHD: UDP-sugar hydrolase | H2O + UDP-2,3-bis(3-hydroxytetradecanoyl)glucosamine => 2 H+ + 2,3-Bis(3-hydroxytetradecanoyl)-beta-D-glucosaminyl 1-phosphate + UMP | cytosol | 3.6.1.45 | ECP03048169_RS02980 | -

Genes: ECP03048169_RS19935, ECP03048169_RS06395, ECP03048169_RS10445, ECP03048169_RS12955, ECP03048169_RS19980, ECP03048169_RS19970, ECP03048169_RS00920, ECP03048169_RS19975, ECP03048169_RS19965, ECP03048169_RS19945, ECP03048169_RS19940, ECP03048169_RS19985, ECP03048169_RS19955, ECP03048169_RS05320, ECP03048169_RS17515, ECP03048169_RS07440, ECP03048169_RS00810, ECP03048169_RS11350, ECP03048169_RS05305, ECP03048169_RS00795, ECP03048169_RS00385, ECP03048169_RS02980